Lactobacillus brevis strain DPC 6108 (Tjmoutinho/Lactobacillus): Thiamine metabolism
Organism: Levilactobacillus brevis
7 reactions and 8 genes.
The model file names no subsystems; reactions are grouped by the subsystem or pathway that their identifiers have in BiGG, VMH, KEGG or MetaCyc, so a group may be only a fragment of its pathway.

1. ATP:thiamine diphosphotransferase, EC 2.7.6.2
   ATP + Thiamin ⇌ AMP + TPP + H+  (cytosol)
   Genes: 1580__SBML_DOTWSBML_DOT__peg_._2088

2. ATP:thiamin-phosphate phosphotransferase, EC 2.7.4.16
   ATP + H+ + Thiamine phosphate ⇌ ADP + TPP  (cytosol)
   Genes: 1580__SBML_DOTWSBML_DOT__peg_._2189

3. Thiamin hydrolase, EC 3.5.99.2
   H2O + Thiamin → H+ + Toxopyrimidine + 4-Methyl-5--2-hydroxyethyl-thiazole  (cytosol)
   Genes: 1580__SBML_DOTWSBML_DOT__peg_._407 or 1580__SBML_DOTWSBML_DOT__peg_._1707

4. ATP:4-amino-5-hydroxymethyl-2-methylpyrimidine 5-phosphotransferase, EC 2.7.1.49
   ATP + Toxopyrimidine ⇌ ADP + H+ + 4-Amino-5-phosphomethyl-2-methylpyrimidine  (cytosol)
   Genes: 1580__SBML_DOTWSBML_DOT__peg_._512 or 1580__SBML_DOTWSBML_DOT__peg_._684

5. ATP:4-amino-2-methyl-5-phosphomethylpyrimidine phosphotransferase, EC 2.7.4.7
   ATP + H+ + 4-Amino-5-phosphomethyl-2-methylpyrimidine ⇌ ADP + 4-Amino-2-methyl-5-diphosphomethylpyrimidine  (cytosol)
   Genes: 1580__SBML_DOTWSBML_DOT__peg_._512 or 1580__SBML_DOTWSBML_DOT__peg_._684

6. 2-methyl-4-amino-5-hydroxymethylpyrimidine-diphosphate:4-methyl-5-(2-phosphoethyl)-thiazole 2-methyl-4-aminopyridine-5-methenyltransferase, EC 2.5.1.3
   4-Methyl-5--2-phosphoethyl-thiazole + 4-Amino-2-methyl-5-diphosphomethylpyrimidine ⇌ PPi + Thiamine phosphate  (cytosol)
   Genes: 1580__SBML_DOTWSBML_DOT__peg_._683

7. ATP:4-methyl-5-(2-hydroxyethyl)-thiazole 2-phosphotransferase, EC 2.7.1.50
   ATP + 4-Methyl-5--2-hydroxyethyl-thiazole ⇌ ADP + H+ + 4-Methyl-5--2-phosphoethyl-thiazole  (cytosol)
   Genes: 1580__SBML_DOTWSBML_DOT__peg_._685

Genes: 1580__SBML_DOTWSBML_DOT__peg_._683, 1580__SBML_DOTWSBML_DOT__peg_._512, 1580__SBML_DOTWSBML_DOT__peg_._684, 1580__SBML_DOTWSBML_DOT__peg_._2088, 1580__SBML_DOTWSBML_DOT__peg_._407, 1580__SBML_DOTWSBML_DOT__peg_._1707, 1580__SBML_DOTWSBML_DOT__peg_._685, 1580__SBML_DOTWSBML_DOT__peg_._2189